One subsystem of Path2Models BMID000000141650, a genome-scale metabolic model of Cyanothece sp. (strain PCC 8801): 2 reactions and 1 gene.
The model assigns no subsystems; reactions are grouped by the KEGG pathway of their KEGG reaction, so a group may be only a fragment of its pathway. Arrows are two-way because the pipeline did not curate directions.

- H(+) + UDP + beta-D-glucosyl-(1<->1)-ceramide ⇌ N-acylsphingosine + UDP-D-glucose(2-) in the intracellular. UDP-glucose:N-acylsphingosine D-glucosyltransferase (EC 2.4.1.80), encoded by PCC8801_0746.
- H2O + beta-D-glucosyl-(1<->1)-ceramide ⇌ N-acylsphingosine + D-glucopyranose in the intracellular. D-Glucosyl-N-acylsphingosine glucohydrolase (EC 3.2.1.45, 3.2.1.62), encoded by PCC8801_0746.

Subsystem: Sphingolipid metabolism